Path2Models BMID000000141147: genome-scale metabolic model of Mycoplasma haemofelis (strain Langford 1)
Generated automatically from KEGG and MetaCyc with the SuBliMinaL Toolbox for the Path2Models project (PMID 24180668). The file also holds 261 placeholder transport steps without genes, one for each metabolite, which are not listed.

The model has 132 reactions, 465 metabolites and 73 genes. Metabolites by compartment: intracellular 217, extracellular 215, biomass 33.
The model assigns no subsystems; reactions are grouped by the KEGG pathway of their KEGG reaction, so a group may be only a fragment of its pathway. Arrows are two-way because the pipeline did not curate directions.

Subsystems (reactions, genes):
- Purine metabolism: 31, 19
- Aminoacyl-tRNA biosynthesis: 22, 22
- Pyrimidine metabolism: 19, 19
- Glycolysis / Gluconeogenesis: 18, 12
- Methane metabolism: 9, 6
- Carbon fixation in photosynthetic organisms: 7, 5
- Pentose phosphate pathway: 7, 4
- Fructose and mannose metabolism: 7, 4
- Pyruvate metabolism: 6, 2
- Nicotinate and nicotinamide metabolism: 6, 4
- Selenocompound metabolism: 5, 3
- Glycine, serine and threonine metabolism: 4, 2
- Amino sugar and nucleotide sugar metabolism: 4, 4
- Glycerophospholipid metabolism: 4, 3
- Galactose metabolism: 4, 1
- Starch and sucrose metabolism: 3, 3
- One carbon pool by folate: 3, 1
- Cysteine and methionine metabolism: 3, 4
- Glyoxylate and dicarboxylate metabolism: 2, 1
- Glutathione metabolism: 2, 1
- Glycerolipid metabolism: 2, 1
- Inositol phosphate metabolism: 1, 1
- Alanine, aspartate and glutamate metabolism: 1, 1
- Cyanoamino acid metabolism: 1, 1
- Porphyrin and chlorophyll metabolism: 1, 1
- Carbon fixation pathways in prokaryotes: 1, 1
- Reactions with no subsystem: 1, 0

Biomass reaction BIOMASS_REACTION: glycine + L-tyrosine zwitterion + L-aspartate(1-) + L-lysinium(1+) + L-threonine zwitterion + L-isoleucine zwitterion + L-leucine zwitterion + L-valine zwitterion + L-argininium(1+) + L-asparagine zwitterion + glutamate(1-) + L-glutamine zwitterion + L-proline + L-histidine zwitterion + L-alanine zwitterion + L-serine + L-cysteine zwitterion + L-methionine zwitterion + L-phenylalanine + L-tryptophan zwitterion + AMP + GMP(3-) + CMP + UMP(2-) + dAMP + dGMP(2-) + dCMP(2-) + dTMP + glycogen + ATP => ADP + phosphate + biomass